A KEGG organism pathway
Organism: Blattabacterium sp. (Cryptocercus kyebangensis) (Prokaryotes > Bacteria > Bacteroidota > Blattabacterium)
The steps and any description are KEGG's general ones. This genome's genes are matched to them by orthology.

Reactions
Succinate + Quinone => Fumarate + Hydroquinone. Quinone + Succinate <=> Hydroquinone + Fumarate (R02164, EC 1.3.5.1). Catalysed by succinate dehydrogenase flavoprotein subunit: DM815_00740; succinate dehydrogenase iron-sulfur subunit: DM815_00745; succinate dehydrogenase cytochrome b subunit: DM815_00735.

Other genes on the map
DM815_00945: NAD(P)/FAD-dependent oxidoreductase [K03885; EC 1.6.5.9]
DM815_02050: cytochrome

The pathway described above: Oxidative phosphorylation - Blattabacterium sp. (Cryptocercus kyebangensis)
KEGG pathway blck00190
Class: Metabolism > Energy metabolism

Modules complete in this genome
F-type ATPase, prokaryotes and chloroplasts (M00157)
